One subsystem of The Consensus Genome-Scale Metabolic Model of Yeast (hongzhonglu/digital_cell_course), a genome-scale metabolic model of Saccharomyces cerevisiae S288C: 9 reactions and 19 genes.

reaction | equation | compartment | EC | gene rule | PMID
alpha 1,2-mannosyltransferase | beta-D-mannosyldiacetylchitobiosyldiphosphodolichol + GDP-alpha-D-mannose + H+ => alpha-D-mannosyl-beta-D-mannosyldiacetylchitobiosyldiphosphodolichol + GDP | Golgi | 2.4.1.- | KTR4 or KTR3 or KRE2 or YUR1 or KTR2 or KTR5 or KTR1 or KTR6 | 14752117, 21623372, 8631921, 9020857
beta-1,4 mannosyltransferase | GDP-alpha-D-mannose + N,N'-diacetylchitobiosyldiphosphodolichol => beta-D-mannosyldiacetylchitobiosyldiphosphodolichol + GDP + H+ | cytoplasm | 2.4.1.142 | ALG1 | 6368538
dolichyl-phosphate D-mannosyltransferase | dolichyl phosphate [cytoplasm] + GDP-alpha-D-mannose [cytoplasm] => dolichyl D-mannosyl phosphate [endoplasmic reticulum] + GDP [cytoplasm] + H+ [cytoplasm] | several | 2.4.1.83 | DPM1 | -
dolichyl-phosphate-mannose--protein mannosyltransferase | dolichyl D-mannosyl phosphate => dolichyl phosphate + mannan | endoplasmic reticulum | 2.4.1.109 | (PMT2 and PMT1) or PMT5 or PMT4 or PMT3 | -
Dol-P-Man:Man(7)GlcNAc(2)-PP-Dol alpha-1,6-mannosyltransferase (EC 2.4.1.260) (Asparagine-linked glycosylation protein 12) (Dolichyl-P-Man:Man(7)GlcNAc(2)-PP-dolichyl-alpha-1,6-mannosyltransferase) (Extracellular mutant protein 39) (Mannosyltransferase ALG12) | dolichyl D-mannosyl phosphate + G10596 <=> dolichyl phosphate + G10597 | endoplasmic reticulum | 2.4.1.260 | ALG12 | -
dolichyl beta-D-glucosyl phosphate:D-Man-alpha-(1->2)-D-Man-alpha-(1->2)-D-Man-alpha-(1->3)-[D-Man-alpha-(1->2)-D-Man-alpha-(1->3)-[D-Man-alpha-(1->2)-D-Man-alpha-(1->6)]-D-Man-alpha-(1->6)]-D-Man-beta-(1->4)-D-GlcNAc-beta-(1->4)-D-GlcNAc-diphosphodolichol alpha-1,3-glucosyltransferase | H+ + Dolichyl beta-D-glucosyl phosphate + G00007 <=> dolichyl phosphate + G10598 | endoplasmic reticulum | 2.4.1.267 | ALG6 | -
Mannosyl-oligosaccharide glucosidase (EC 3.2.1.106) (Processing A-glucosidase I) (Glucosidase I) | H2O + G00009 <=> G00171 + D-glucose | endoplasmic reticulum | 3.2.1.106 | CWH41 | -
GDP-mannose:glycolipid 1,2-alpha-D-mannosyltransferase | 2 GDP-alpha-D-mannose + G00005 <=> 2 H+ + 2 GDP + G10526 | endoplasmic reticulum | 2.4.1.131 | ALG11 | -
GDP-mannose:glycolipid 1,2-alpha-D-mannosyltransferase | 2 GDP-alpha-D-mannose + G10526 <=> 2 H+ + 2 GDP + G00006 | endoplasmic reticulum | 2.4.1.131 | ALG11 | -

Subsystem: N-glycan biosynthesis